One subsystem of AGORA2 Varibaculum cambriense DSM 15806, a genome-scale metabolic model of Varibaculum cambriense DSM 15806, version 2.01: 4 reactions and 7 genes.

1. 3, 4-Dihydroxyphenylethyleneglycol:NAD+ Oxidoreductase, EC 1.1.1.1
   3,4-Dihydroxymandelaldehyde + H+ + NADH ⇌ 3,4-Dihydroxyphenylethyleneglycol + NAD+  (cytosol)
   Genes: g.207318.CDS.338 or g.207318.CDS.1411 or g.207318.CDS.1188
   Rhea 31150; KEGG R04880; MetaNetX MNXR94833

2. Arogenate dehydrogenase (NAD+), EC 1.3.1.43
   L-Arogenate + NAD+ ⇌ CO2 + NADH + L-tyrosine  (cytosol)
   Genes: g.207318.CDS.1291
   MetaNetX MNXR7251

3. Arogenate dehydrogenase (NADP+), EC 1.3.1.78
   L-Arogenate + NADP+ ⇌ CO2 + NADPH + L-tyrosine  (cytosol)
   Genes: g.207318.CDS.1291
   MetaNetX MNXR8606

4. Tyrosine Transaminase, EC 2.6.1.1, 2.6.1.5, 2.6.1.57, 2.6.1.9
   2-Oxoglutarate + L-tyrosine ⇌ 3-(4-hydroxyphenyl)pyruvate + L-glutamate  (cytosol)
   Genes: g.207318.CDS.676 or ((g.207318.CDS.478 or g.207318.CDS.1433) and g.207318.CDS.478)
   KEGG R00734; MetaNetX MNXR105000

Genes: g.207318.CDS.338, g.207318.CDS.1411, g.207318.CDS.1188, g.207318.CDS.1291, g.207318.CDS.676, g.207318.CDS.478, g.207318.CDS.1433

Subsystem: Tyrosine metabolism